195.3313 (emmamglass/Bacterial_Pathogens_GENRE_Database): Carbon fixation in photosynthetic organisms
Organism: Campylobacter coli
3 reactions and 3 genes.
The model file names no subsystems; reactions are grouped by the subsystem or pathway that their identifiers have in BiGG, VMH, KEGG or MetaCyc, so a group may be only a fragment of its pathway.
The model names genes by KEGG entries, such as ccc:G157_00550. These are probably homologs, not this organism's own genes.

1. Transketolase, Putative, EC 2.2.1.1
   D-fructose-6-phosphate + Glyceraldehyde3-phosphate <-> D-Erythrose4-phosphate + D-Xylulose5-phosphate  (cytosol)
   Genes: ccc:G157_00550

2. Sedoheptulose 1,7-Bisphosphate D-Glyceraldehyde-3-Phosphate-Lyase, EC 4.1.2.-, 4.1.2.13
   Glycerone-phosphate + D-Erythrose4-phosphate <-> Sedoheptulose 1,7-bisphosphate  (cytosol)
   Genes: ccf:YSQ_02585

3. 5-phosphoribulose kinase, EC 2.7.1.19
   ATP + D-Ribulose5-phosphate <-> D-Ribulose 1,5-bisphosphate + ADP + H+  (cytosol)
   Genes: ccc:G157_01760